Alanine, aspartate and glutamate metabolism in Bos taurus
Subsystem of Path2Models BMID000000140566, a genome-scale metabolic model of Bos taurus. It holds 35 reactions and 62 genes.
The model assigns no subsystems; reactions are grouped by the KEGG pathway of their KEGG reaction, so a group may be only a fragment of its pathway. Arrows are two-way because the pipeline did not curate directions.

reaction | equation | compartment | EC | gene rule | PMID
5-phosphoribosylamine:diphosphate phospho-alpha-D-ribosyltransferase (glutamate-amidating) | H2O + L-glutamine zwitterion + 5-phosphoribosyl diphosphate ⇌ diphosphate(3-) + 5-phosphonato-D-ribosylaminium(1-) + L-glutamate | intracellular | 2.4.2.14 | PPAT or MetaCyc_509652_MONOMER | -
hydrogen-carbonate:L-glutamine amido-ligase (ADP-forming, carbamate-phosphorylating) | H2O + 2 ATP + L-glutamine zwitterion + bicarbonate ⇌ 2 H(+) + carbamoyl phosphate(2-) + 2 ADP + L-glutamate + phosphate | intracellular | 6.3.5.5 | CAD or MetaCyc_ENSBTAG00000017894_MONOMER | -
carbamoyl-phosphate:L-aspartate carbamoyltransferase | H(+) + N-carbamoyl-L-aspartate(2-) + phosphate ⇌ carbamoyl phosphate(2-) + L-aspartate(1-) | intracellular | 2.1.3.2 | CAD or MetaCyc_ENSBTAG00000017894_MONOMER | -
IMP:L-aspartate ligase (GDP-forming) | H(+) + IMP(2-) + L-aspartate(1-) + GTP ⇌ 2 H(+) + GDP(2-) + N(6)-(1,2-dicarboxylatoethyl)-AMP(4-) + phosphate | intracellular | 6.3.4.4 | ADSS1 or ADSS2 or ADSS1 or MetaCyc_522529_MONOMER | -
N6-(1,2-dicarboxyethyl)AMP AMP-lyase (fumarate-forming) | AMP + fumarate(2-) ⇌ N(6)-(1,2-dicarboxylatoethyl)-AMP(4-) | intracellular | 4.3.2.2 | ADSL or MetaCyc_510949_MONOMER | -
N-Acetyl-L-aspartate amidohydrolase | H2O + N-acetyl-L-aspartate(2-) ⇌ acetate + L-aspartate(1-) | intracellular | 3.5.1.15 | ASPA | -
L-aspartate:L-glutamine amido-ligase (AMP-forming) | H2O + ATP + L-glutamine zwitterion + L-aspartate(1-) ⇌ H(+) + diphosphate(3-) + AMP + L-asparagine zwitterion + L-glutamate | intracellular | 6.3.5.4 | ASNS or MetaCyc_539672_MONOMER or MetaCyc_514209_MONOMER | -
L-aspartate:ammonia ligase (AMP-forming) | H(+) + diphosphate(3-) + AMP + L-asparagine zwitterion ⇌ NH4(+) + ATP + L-aspartate(1-) | intracellular | 6.3.1.1, 6.3.5.4 | ASNS or MetaCyc_539672_MONOMER or MetaCyc_514209_MONOMER | -
L-Aspartic acid:oxygen oxidoreductase (deaminating) | H2O + dioxygen + L-aspartate(1-) ⇌ NH4(+) + hydrogen peroxide + oxaloacetate | intracellular | 1.4.3.15, 1.4.3.16, 1.4.3.2 | 520692 or LOC782545 | -
2-oxosuccinamate amidohydrolase | H2O + 2-oxosuccinamate ⇌ NH4(+) + oxaloacetate | intracellular | 3.5.1.-, 3.5.1.3 | NIT2 | -
D-Aspartate:oxygen oxidoreductase (deaminating) | H2O + dioxygen + D-aspartate(1-) ⇌ NH4(+) + hydrogen peroxide + oxaloacetate | intracellular | 1.4.3.1, 1.4.3.15 | DDO or MetaCyc_280763_MONOMER | -
L-glutamate:NAD+ oxidoreductase (deaminating) | H2O + NAD(+) + L-glutamate ⇌ H(+) + NADH(2-) + NH4(+) + 2-oxoglutarate | intracellular | 1.4.1.2, 1.4.1.3, 1.4.1.4 | GLUD1 | -
L-Aspartate:2-oxoglutarate aminotransferase | oxaloacetate + L-glutamate ⇌ 2-oxoglutarate + L-aspartate(1-) | intracellular | 2.6.1.1 | GOT1 or GOT2 or GPT or GPT2 or MetaCyc_507913_MONOMER or MetaCyc_281206_MONOMER or MetaCyc_286886_MONOMER | -
L-Alanine:2-oxoglutarate aminotransferase | pyruvate + L-glutamate ⇌ 2-oxoglutarate + L-alanine zwitterion | intracellular | 2.6.1.2 | GPT or GPT2 or AGXT2 or AGXT or GOT1 or GOT2 or MetaCyc_539188_MONOMER or MetaCyc_618400_MONOMER | -
L-Glutamate:NADP+ oxidoreductase (deaminating) | H2O + NADP(+) + L-glutamate ⇌ H(+) + NH4(+) + 2-oxoglutarate + NADPH | intracellular | 1.4.1.13, 1.4.1.2, 1.4.1.3, 1.4.1.4 | GLUD1 or MetaCyc_281785_MONOMER | -
4-aminobutanoate:2-oxoglutarate aminotransferase | 4-oxobutanoate + L-glutamate ⇌ 4-aminobutanoate + 2-oxoglutarate | intracellular | 2.6.1.19 | ABAT or MetaCyc_506219_MONOMER | -
L-glutamate 1-carboxy-lyase (4-aminobutanoate-forming) | H(+) + L-glutamate ⇌ CO(2) + 4-aminobutanoate | intracellular | 4.1.1.15, 4.1.1.19 | GAD2 or GAD1 or LOC529488 or MetaCyc_529488_MONOMER or MetaCyc_512459_MONOMER or MetaCyc_517552_MONOMER | -
4-aminobutyrate transaminase (pyruvate dependent) | 4-oxobutanoate + L-alanine zwitterion ⇌ 4-aminobutanoate + pyruvate | intracellular | 2.6.1.-, 2.6.1.96 | ABAT or MetaCyc_506219_MONOMER | -
L-Alanine:glyoxylate aminotransferase | pyruvate + glycine ⇌ L-alanine zwitterion + glyoxylate | intracellular | 2.6.1.44 | AGXT2 or AGXT or GPT or GPT2 or MetaCyc_521553_MONOMER or MetaCyc_515186_MONOMER | -
L-Alanine:NAD+ oxidoreductase (deaminating) | H2O + L-alanine zwitterion + NAD(+) ⇌ H(+) + NADH(2-) + NH4(+) + pyruvate | intracellular | 1.4.1.1 | AGXT2 or GPT or GPT2 or AGXT | -
Succinate-semialdehyde:NAD+ oxidoreductase | 2 H(+) + NADH(2-) + succinate(2-) ⇌ 4-oxobutanoate + H2O + NAD(+) | intracellular | 1.2.1.16, 1.2.1.24 | ALDH5A1 or MetaCyc_532724_MONOMER | -
(S)-1-pyrroline-5-carboxylate:NAD+ oxidoreductase | 2 H2O + (S)-1-pyrroline-5-carboxylate + NAD(+) ⇌ H(+) + NADH(2-) + L-glutamate | intracellular | 1.5.1.-, 1.5.1.12 | ALDH4A1 or MetaCyc_ENSBTAG00000030335_MONOMER | -
L-Glutamate:ammonia ligase (ADP-forming) | H(+) + L-glutamine zwitterion + ADP + phosphate ⇌ NH4(+) + ATP + L-glutamate | intracellular | 6.3.1.2 | GLUL or GLS or GLS2 or MetaCyc_281199_MONOMER | -
L-Glutamine amidohydrolase | H2O + L-glutamine zwitterion ⇌ NH4(+) + L-glutamate | intracellular | 1.4.1.13, 1.4.7.1, 3.5.1.2, 3.5.1.38, 4.3.3.6, 6.3.5.4, 6.3.5.5 | GLS or GLS2 or GLUL or MetaCyc_525335_MONOMER | -
(S)-1-pyrroline-5-carboxylate:NADP+ oxidoreductase | 2 H2O + (S)-1-pyrroline-5-carboxylate + NADP(+) ⇌ H(+) + NADPH + L-glutamate | intracellular | 1.5.1.12 | ALDH4A1 | -
L-glutamine:D-fructose-6-phosphate isomerase (deaminating) | L-glutamine zwitterion + beta-D-fructofuranose 6-phosphate(2-) ⇌ 2-ammonio-2-deoxy-D-glucopyranose 6-phosphate(1-) + L-glutamate | intracellular | 2.6.1.16 | GFPT1 or GFPT2 or GNPDA2 or GNPDA1 or MetaCyc_281779_MONOMER | -
L-glutamate:NAD+ oxidoreductase (transaminating) | H(+) + NADH(2-) + 2-oxoglutarate + L-glutamine zwitterion ⇌ NAD(+) + 2 L-glutamate | intracellular | 1.4.1.14 | GLUD1 | -
L-Glutamate:NADP+ oxidoreductase (transaminating) | H(+) + 2-oxoglutarate + L-glutamine zwitterion + NADPH ⇌ NADP(+) + 2 L-glutamate | intracellular | 1.4.1.13 | GLUD1 | -
Succinate-semialdehyde:NADP+ oxidoreductase | 2 H(+) + succinate(2-) + NADPH ⇌ 4-oxobutanoate + H2O + NADP(+) | intracellular | 1.2.1.16, 1.2.1.79 | ALDH5A1 | -
Carbon-dioxide:ammonia ligase (ADP-forming,carbamate-phosphorylating) | 3 H(+) + carbamoyl phosphate(2-) + 2 ADP + phosphate ⇌ CO(2) + NH4(+) + H2O + 2 ATP | intracellular | 6.3.4.16 | CPS1 or MetaCyc_510506_MONOMER | -
2-oxoglutaramate amidohydrolase | H2O + 2-oxoglutaramate ⇌ NH4(+) + 2-oxoglutarate | intracellular | 3.5.1.-, 3.5.1.111, 3.5.1.3, 3.5.1.36 | NIT2 | -
L-Asparagine amidohydrolase | NH4(+) + L-aspartate(1-) ⇌ L-asparagine zwitterion + H2O | intracellular | 3.5.1.1, 3.5.1.38, 3.5.5.4 | ASNS or MetaCyc_767970_MONOMER | -
L-alanine:oxaloacetate aminotransferase | pyruvate + L-aspartate(1-) ⇌ L-alanine zwitterion + oxaloacetate | intracellular | 2.6.1.12 | AGXT2 or GPT or GPT2 or AGXT | -
L-Citrulline:L-aspartate ligase (AMP-forming) | H(+) + diphosphate(3-) + AMP + (N(omega)-L-arginino)succinate(1-) ⇌ L-citrulline zwitterion + ATP + L-aspartate(1-) | intracellular | 6.3.4.5 | ASS1 or MetaCyc_280726_MONOMER | -
2-(Nomega-L-arginino)succinate arginine-lyase (fumarate-forming) | L-argininium(1+) + fumarate(2-) ⇌ (N(omega)-L-arginino)succinate(1-) | intracellular | 4.3.2.1 | ASL or MetaCyc_512771_MONOMER | -